Path2Models BMID000000141461: Thiamine metabolism
Organism: Desulfovibrio africanus str. Walvis Bay
9 reactions and 8 genes.
The model assigns no subsystems; reactions are grouped by the KEGG pathway of their KEGG reaction, so a group may be only a fragment of its pathway. Arrows are two-way because the pipeline did not curate directions.

1. L-cysteine:[ThiI] sulfurtransferase, EC 2.8.1.7
   L-cysteine zwitterion + [Enzyme]-cysteine ⇌ L-alanine zwitterion + [Enzyme]-S-sulfanylcysteine  (intracellular)
   Genes: Desaf_1275

2. ATP:4-methyl-5-(2-hydroxyethyl)-thiazole 2-phosphotransferase, EC 2.7.1.50
   H(+) + ADP + 4-methyl-5-(2-phosphonatooxyethyl)thiazole(2-) ⇌ ATP + 5-(2-hydroxyethyl)-4-methylthiazole  (intracellular)
   Genes: Desaf_0519

3. ATP:4-amino-2-methyl-5-phosphomethylpyrimidine phosphotransferase, EC 2.7.4.7
   2-Methyl-4-amino-5-hydroxymethylpyrimidine diphosphate + ADP ⇌ ATP + 4-amino-2-methyl-5-phosphonatomethylpyrimidine(2-)  (intracellular)
   Genes: Desaf_2787

4. ATP:4-amino-5-hydroxymethyl-2-methylpyrimidine 5-phosphotransferase, EC 2.7.1.49
   H(+) + ADP + 4-amino-2-methyl-5-phosphonatomethylpyrimidine(2-) ⇌ ATP + 4-amino-5-hydroxymethyl-2-methylpyrimidine  (intracellular)
   Genes: Desaf_2787

5. R03472
   4-amino-5-hydroxymethyl-2-methylpyrimidine ⇌ 5-amino-1-(5-phosphonato-D-ribosyl)imidazol-3-ium  (intracellular)
   Genes: Desaf_0236

6. 2-methyl-4-amino-5-hydroxymethylpyrimidine-diphosphate:4-methyl-5-(2-phosphoethyl)-thiazole 2-methyl-4-aminopyridine-5-methenyltransferase, EC 2.5.1.3
   H(+) + 2-Methyl-4-amino-5-hydroxymethylpyrimidine diphosphate + 4-methyl-5-(2-phosphonatooxyethyl)thiazole(2-) ⇌ diphosphate(3-) + thiamine(1+) monophosphate(2-)  (intracellular)
   Genes: Desaf_0993 or Desaf_3315

7. ATP:thiamin-phosphate phosphotransferase, EC 2.7.4.16
   ATP + thiamine(1+) monophosphate(2-) ⇌ ADP + Thiamine diphosphate  (intracellular)
   Genes: Desaf_0590

8. Thiamin diphosphate phosphohydrolase, EC 3.6.1.15
   H2O + Thiamine diphosphate ⇌ H(+) + thiamine(1+) monophosphate(2-) + phosphate  (intracellular)
   Genes: Desaf_0590

9. 1-Deoxy-D-xylulose-5-phosphate pyruvate-lyase (carboxylating), EC 2.2.1.7
   H(+) + pyruvate + D-glyceraldehyde 3-phosphate ⇌ CO(2) + 1-deoxy-D-xylulose 5-phosphate(2-)  (intracellular)
   Genes: Desaf_2970